Biosynthesis of secondary metabolites - Arthrobacter sp. U41 (part 3 of 3)
KEGG pathway aru01110
Organism: Arthrobacter sp. U41 (Prokaryotes > Bacteria > Actinomycetota > Arthrobacter)
Derived from the reference map by orthology, which does not show that the pathway is active here.

[Further reactions]
- 2-Polyprenyl-6-methoxy-1,4-benzoquinone <=> 2-Polyprenyl-3-methyl-6-methoxy-1,4-benzoquinone. 2-Polyprenyl-6-methoxy-1,4-benzoquinone + S-Adenosyl-L-methionine <=> 2-Polyprenyl-3-methyl-6-methoxy-1,4-benzoquinone + S-Adenosyl-L-homocysteine (R08774). Catalysed by demethylmenaquinone methyltransferase / 2-methoxy-6-polyprenyl-1,4-benzoquinol methylase: ASPU41_01650.
- D-Fructose 6-phosphate <=> D-Fructose 1,6-bisphosphate. ATP + D-Fructose 6-phosphate <=> ADP + D-Fructose 1,6-bisphosphate (R00756, EC 2.7.1.11). Catalysed by 6-phosphofructokinase 2: ASPU41_17880; ATP-dependent phosphofructokinase / diphosphate-dependent phosphofructokinase: ASPU41_00990.
- D-Fructose 1,6-bisphosphate <=> Glycerone phosphate + D-Glyceraldehyde 3-phosphate (R01068, EC 4.1.2.13). Catalysed by fructose-bisphosphate aldolase, class II: ASPU41_06110, ASPU41_08260.
- D-Glyceraldehyde 3-phosphate <=> Glycerone phosphate (R01015, EC 5.3.1.1). Catalysed by triosephosphate isomerase (TIM): ASPU41_15495.
- D-Glyceraldehyde 3-phosphate <=> 3-Phospho-D-glyceroyl phosphate. D-Glyceraldehyde 3-phosphate + Orthophosphate + NAD+ <=> 3-Phospho-D-glyceroyl phosphate + NADH + H+ (R01061, EC 1.2.1.12, 1.2.1.59). Catalysed by glyceraldehyde 3-phosphate dehydrogenase (phosphorylating): ASPU41_06130, ASPU41_15485, ASPU41_17900; glyceraldehyde-3-phosphate dehydrogenase (NAD(P)+) (phosphorylating): ASPU41_16435.
- D-Glyceraldehyde 3-phosphate <=> 3-Phospho-D-glyceroyl phosphate. D-Glyceraldehyde 3-phosphate + Orthophosphate + NADP+ <=> 3-Phospho-D-glyceroyl phosphate + NADPH + H+ (R01063, EC 1.2.1.59). Catalysed by glyceraldehyde-3-phosphate dehydrogenase (NAD(P)+) (phosphorylating): ASPU41_16435.
- D-Glyceraldehyde 3-phosphate + D-Fructose 6-phosphate <=> D-Erythrose 4-phosphate + D-Xylulose 5-phosphate. D-Fructose 6-phosphate + D-Glyceraldehyde 3-phosphate <=> D-Erythrose 4-phosphate + D-Xylulose 5-phosphate (R01067, EC 2.2.1.1). Catalysed by transketolase: ASPU41_04795, ASPU41_04800, ASPU41_06090, ASPU41_15535.
- D-Glyceraldehyde 3-phosphate + Sedoheptulose 7-phosphate <=> D-Xylulose 5-phosphate + D-Ribose 5-phosphate. Sedoheptulose 7-phosphate + D-Glyceraldehyde 3-phosphate <=> D-Ribose 5-phosphate + D-Xylulose 5-phosphate (R01641, EC 2.2.1.1). Catalysed by transketolase: ASPU41_04795, ASPU41_04800, ASPU41_06090, ASPU41_15535.
- D-Ribose 5-phosphate <=> 5-Phospho-alpha-D-ribose 1-diphosphate. ATP + D-Ribose 5-phosphate <=> AMP + 5-Phospho-alpha-D-ribose 1-diphosphate (R01049, EC 2.7.6.1). Catalysed by ribose-phosphate pyrophosphokinase: ASPU41_11395.
- D-Ribose 5-phosphate <=> D-Ribulose 5-phosphate (R01056, EC 5.3.1.6). Catalysed by ribose 5-phosphate isomerase B: ASPU41_04770, ASPU41_06105, ASPU41_17765.
- D-Glyceraldehyde 3-phosphate + Sedoheptulose 7-phosphate <=> D-Erythrose 4-phosphate + D-Fructose 6-phosphate. Sedoheptulose 7-phosphate + D-Glyceraldehyde 3-phosphate <=> D-Erythrose 4-phosphate + D-Fructose 6-phosphate (R08575, EC 2.2.1.2). Catalysed by transaldolase: ASPU41_06095, ASPU41_15530.
- D-Fructose 6-phosphate <=> D-Fructose 1,6-bisphosphate. D-Fructose 1,6-bisphosphate + H2O <=> D-Fructose 6-phosphate + Orthophosphate (R00762, EC 3.1.3.11). Catalysed by fructose-1,6-bisphosphatase II: ASPU41_11230.
- D-Fructose 6-phosphate <=> D-Fructose 1,6-bisphosphate. Diphosphate + D-Fructose 6-phosphate <=> Orthophosphate + D-Fructose 1,6-bisphosphate (R00764, EC 2.7.1.90). Catalysed by ATP-dependent phosphofructokinase / diphosphate-dependent phosphofructokinase: ASPU41_00990.
- L-2-Aminoadipate <=> 2-Oxoadipate. L-2-Aminoadipate + 2-Oxoglutarate <=> 2-Oxoadipate + L-Glutamate (R01939, EC 2.6.1.39). Catalysed by 2-aminoadipate transaminase: ASPU41_05040.
- 2-Oxoadipate <=> Glutaryl-CoA. 2-Oxoadipate + CoA + NAD+ <=> Glutaryl-CoA + CO2 + NADH + H+ (R01933, EC 1.2.1.-). Catalysed by dihydrolipoyl dehydrogenase: ASPU41_13350.
- Glutaryl-CoA <=> Crotonoyl-CoA. Glutaryl-CoA + Electron-transferring flavoprotein <=> Crotonoyl-CoA + Reduced electron-transferring flavoprotein + CO2 (R02488, EC 1.3.8.6). Catalysed by glutaryl-CoA dehydrogenase: ASPU41_01190, ASPU41_03390, ASPU41_06270, ASPU41_08095, ASPU41_08645, ASPU41_12030.
- Indole <=> L-Tryptophan. L-Serine + Indole <=> L-Tryptophan + H2O (R00674, EC 4.2.1.20). Catalysed by tryptophan synthase alpha chain: ASPU41_13775; tryptophan synthase beta chain: ASPU41_13770.
- Propanoyl-CoA <=> (S)-Methylmalonyl-CoA. ATP + Propanoyl-CoA + HCO3- <=> ADP + Orthophosphate + (S)-Methylmalonyl-CoA (R01859, EC 6.4.1.3). Catalysed by acetyl-CoA/propionyl-CoA/long-chain acyl-CoA carboxylase, biotin carboxylase, biotin carboxyl carrier protein: ASPU41_05920, ASPU41_11590; propionyl-CoA/long-chain acyl-CoA carboxylase carboxyl transferase subunit: ASPU41_11640; acyl-CoA carboxylase epsilon subunit: ASPU41_11635.
- Prephenate <=> 3-(4-Hydroxyphenyl)pyruvate. Prephenate + NAD+ <=> 3-(4-Hydroxyphenyl)pyruvate + CO2 + NADH + H+ (R01728, EC 1.3.1.12). Catalysed by prephenate dehydrogenase: ASPU41_12985.
- Isocitrate <=> Oxalosuccinate. Isocitrate + NADP+ <=> Oxalosuccinate + NADPH + H+ (R01899, EC 1.1.1.42). Catalysed by isocitrate dehydrogenase: ASPU41_10810.
- Oxalosuccinate <=> 2-Oxoglutarate. Oxalosuccinate <=> 2-Oxoglutarate + CO2 (R00268, EC 1.1.1.42). Catalysed by isocitrate dehydrogenase: ASPU41_10810.
- (S)-Malate <=> Oxaloacetate. (S)-Malate + Quinone <=> Oxaloacetate + Hydroquinone (R00361, EC 1.1.5.4). Catalysed by malate dehydrogenase (quinone): ASPU41_18650.
- (S)-Malate <=> Fumarate. (S)-Malate <=> Fumarate + H2O (R01082, EC 4.2.1.2). Catalysed by fumarate hydratase, class II: aspA (ASPU41_11215).
- D-Glucose 1-phosphate <=> alpha-D-Glucose 6-phosphate (R00959, EC 5.4.2.2). Catalysed by phosphoglucomutase: ASPU41_06750.
- alpha-D-Glucose 6-phosphate <=> beta-D-Glucose 6-phosphate (R02739, EC 5.3.1.9). Catalysed by glucose-6-phosphate isomerase: ASPU41_15525.
- beta-D-Glucose 6-phosphate <=> D-Glucono-1,5-lactone 6-phosphate. beta-D-Glucose 6-phosphate + NADP+ <=> D-Glucono-1,5-lactone 6-phosphate + NADPH + H+ (R02736, EC 1.1.1.363, 1.1.1.49). Catalysed by glucose-6-phosphate 1-dehydrogenase: ASPU41_06015, ASPU41_15520, ASPU41_18280.
- D-Glucono-1,5-lactone 6-phosphate <=> 6-Phospho-D-gluconate. D-Glucono-1,5-lactone 6-phosphate + H2O <=> 6-Phospho-D-gluconate (R02035, EC 3.1.1.31). Catalysed by 6-phosphogluconolactonase: ASPU41_15510.
- 6-Phospho-D-gluconate <=> D-Ribulose 5-phosphate. 6-Phospho-D-gluconate + NADP+ <=> D-Ribulose 5-phosphate + CO2 + NADPH + H+ (R01528, EC 1.1.1.44). Catalysed by 6-phosphogluconate dehydrogenase: ASPU41_05705, ASPU41_06175, ASPU41_17955.
- 6-Phospho-D-gluconate <=> D-Ribulose 5-phosphate. 6-Phospho-D-gluconate + NAD+ <=> D-Ribulose 5-phosphate + CO2 + NADH + H+ (R10221, EC 1.1.1.343). Catalysed by 6-phosphogluconate dehydrogenase: ASPU41_05705, ASPU41_06175, ASPU41_17955.
- beta-D-Glucose 6-phosphate <=> D-Glucono-1,5-lactone 6-phosphate. beta-D-Glucose 6-phosphate + NAD+ <=> D-Glucono-1,5-lactone 6-phosphate + NADH + H+ (R10907, EC 1.1.1.363). Catalysed by glucose-6-phosphate 1-dehydrogenase: ASPU41_06015, ASPU41_15520, ASPU41_18280.
- alpha-D-Glucose 6-phosphate <=> beta-D-Fructose 6-phosphate (R02740, EC 5.3.1.9). Catalysed by glucose-6-phosphate isomerase: ASPU41_15525.
- alpha-D-Glucose 6-phosphate <=> D-Fructose 6-phosphate (R13199, EC 5.3.1.9). Catalysed by glucose-6-phosphate isomerase: ASPU41_15525.
- D-Glucose 1-phosphate <=> D-Glucose 6-phosphate (R08639, EC 5.4.2.2). Catalysed by phosphoglucomutase: ASPU41_06750.
- D-Glucose 6-phosphate <=> D-Glucose. ATP + D-Glucose <=> ADP + D-Glucose 6-phosphate (R00299, EC 2.7.1.2). Catalysed by glucokinase: ASPU41_13055.
- D-Gluconic acid <=> 6-Phospho-D-gluconate. ATP + D-Gluconic acid <=> ADP + 6-Phospho-D-gluconate (R01737, EC 2.7.1.12). Catalysed by gluconokinase: ASPU41_19635.
- D-Glucose 6-phosphate <=> D-Fructose 6-phosphate (R00771, EC 5.3.1.9). Catalysed by glucose-6-phosphate isomerase: ASPU41_15525.
- D-Glucose 6-phosphate <=> 1D-myo-Inositol 3-phosphate (R07324, EC 5.5.1.4). Catalysed by myo-inositol-1-phosphate synthase: ASPU41_00525.
- 1D-myo-Inositol 3-phosphate <=> myo-Inositol. 1D-myo-Inositol 3-phosphate + H2O <=> myo-Inositol + Orthophosphate (R01187, EC 3.1.3.25). Catalysed by myo-inositol-1(or 4)-monophosphatase: ASPU41_09570, ASPU41_11780.
- myo-Inositol <=> 2,4,6/3,5-Pentahydroxycyclohexanone. myo-Inositol + NAD+ <=> 2,4,6/3,5-Pentahydroxycyclohexanone + NADH + H+ (R01183, EC 1.1.1.18). Catalysed by myo-inositol 2-dehydrogenase / D-chiro-inositol 1-dehydrogenase: ASPU41_09655, ASPU41_09695, ASPU41_09705.
- Starch <=> D-Glucose 1-phosphate. Starch + Orthophosphate <=> Amylose + D-Glucose 1-phosphate (R02111, EC 2.4.1.1). Catalysed by glycogen phosphorylase: ASPU41_09215; 4-alpha-glucanotransferase: ASPU41_15840.
- Starch <=> Maltose + Dextrin. Starch <=> Dextrin + Maltose (R02112, EC 3.2.1.1). Catalysed by maltose alpha-D-glucosyltransferase / alpha-amylase: ASPU41_09225.
- Maltodextrin <=> Maltose. Maltodextrin + H2O <=> Maltose (R11262, EC 3.2.1.1). Catalysed by maltose alpha-D-glucosyltransferase / alpha-amylase: ASPU41_09225.
- L-Homoserine <=> O-Succinyl-L-homoserine. Succinyl-CoA + L-Homoserine <=> CoA + O-Succinyl-L-homoserine (R01777, EC 2.3.1.46). Catalysed by homoserine O-acetyltransferase/O-succinyltransferase: ASPU41_11880.
- O-Succinyl-L-homoserine <=> Succinate + L-Cystathionine. O-Succinyl-L-homoserine + L-Cysteine <=> L-Cystathionine + Succinate (R03260, EC 2.5.1.48). Catalysed by cystathionine gamma-synthase: ASPU41_01200, ASPU41_09125.
- Succinate <=> Succinyl-CoA. ATP + Succinate + CoA <=> ADP + Orthophosphate + Succinyl-CoA (R00405, EC 6.2.1.5). Catalysed by succinyl-CoA synthetase alpha subunit: ASPU41_09600; succinyl-CoA synthetase beta subunit: ASPU41_09595.
- Succinate <=> Fumarate. Quinone + Succinate <=> Hydroquinone + Fumarate (R02164, EC 1.3.5.1). Catalysed by succinate dehydrogenase flavoprotein subunit: ASPU41_10955; succinate dehydrogenase iron-sulfur subunit: ASPU41_10950; succinate dehydrogenase cytochrome b subunit: ASPU41_10965; succinate dehydrogenase membrane anchor subunit: ASPU41_10960.
- L-Threonine <=> Glycine. L-Threonine <=> Glycine + Acetaldehyde (R00751, EC 4.1.2.48). Catalysed by threonine aldolase: ASPU41_13580.
- L-Threonine <=> 2-Oxobutanoate. L-Threonine <=> 2-Oxobutanoate + Ammonia (R00996, EC 4.3.1.19). Catalysed by threonine dehydratase: ASPU41_11135.
- beta-Citronellol <=> (R)-(+)-Citronellal. beta-Citronellol + NAD+ <=> (R)-(+)-Citronellal + NADH + H+ (R10125, EC 1.1.1.-). Catalysed by citronellol/citronellal dehydrogenase: ASPU41_11645.
- Fe-coproporphyrin III <=> Coproporphyrin III. Fe-coproporphyrin III + 2 H+ <=> Coproporphyrin III + Fe2+ (R11329, EC 4.99.1.9). Catalysed by protoporphyrin/coproporphyrin ferrochelatase: ASPU41_19780.
- Aminofructose 6-phosphate <=> Iminoerythrose 4-phosphate. Aminofructose 6-phosphate + D-Ribose 5-phosphate <=> Iminoerythrose 4-phosphate + Sedoheptulose 7-phosphate (R06590, EC 2.2.1.1). Catalysed by transketolase: ASPU41_04795, ASPU41_04800, ASPU41_06090, ASPU41_15535.
- Cadaverine <=> 5-Aminopentanal. Cadaverine + H2O + Oxygen <=> 5-Aminopentanal + Ammonia + Hydrogen peroxide (R06740, EC 1.4.3.21). Catalysed by primary-amine oxidase: tynA.
- AMP <=> ADP. ATP + AMP <=> 2 ADP (R00127, EC 2.7.4.3). Catalysed by adenylate kinase: ASPU41_00760.
- IMP <=> 1-(5'-Phosphoribosyl)-5-formamido-4-imidazolecarboxamide. IMP + H2O <=> 1-(5'-Phosphoribosyl)-5-formamido-4-imidazolecarboxamide (R01127, EC 3.5.4.10). Catalysed by phosphoribosylaminoimidazolecarboxamide formyltransferase / IMP cyclohydrolase: ASPU41_10800.
- IMP <=> Xanthosine 5'-phosphate. IMP + NAD+ + H2O <=> Xanthosine 5'-phosphate + NADH + H+ (R01130, EC 1.1.1.205). Catalysed by IMP dehydrogenase: ASPU41_00385, ASPU41_00420.
- Xanthosine 5'-phosphate <=> Xanthine. Xanthosine 5'-phosphate + Diphosphate <=> Xanthine + 5-Phospho-alpha-D-ribose 1-diphosphate (R02142, EC 2.4.2.8). Catalysed by hypoxanthine phosphoribosyltransferase: ASPU41_06850.
- Xanthosine 5'-phosphate <=> Xanthosine. Xanthosine 5'-phosphate + H2O <=> Xanthosine + Orthophosphate (R02719, EC 3.1.3.5). Catalysed by 5'-nucleotidase: ASPU41_09015; 5'-nucleotidase: ASPU41_08250.
- Xanthosine <=> Xanthine. Xanthosine + H2O <=> Xanthine + D-Ribose (R02143, EC 3.2.2.1). Catalysed by purine nucleosidase: ASPU41_13535.
- Xanthosine <=> Xanthine. Xanthosine + Orthophosphate <=> Xanthine + alpha-D-Ribose 1-phosphate (R02297, EC 2.4.2.1). Catalysed by purine-nucleoside phosphorylase: ASPU41_11510.
- L-Asparagine <=> L-Aspartate. L-Asparagine + H2O <=> L-Aspartate + Ammonia (R00485, EC 3.5.1.1). Catalysed by L-asparaginase: ASPU41_03560.
- Sulfate <=> Adenylyl sulfate. ATP + Sulfate <=> Diphosphate + Adenylyl sulfate (R00529, EC 2.7.7.4). Catalysed by sulfate adenylyltransferase subunit 1: ASPU41_01600; sulfate adenylyltransferase subunit 2: ASPU41_01605.
- (S)-Lactate <=> Pyruvate. (S)-Lactate + NAD+ <=> Pyruvate + NADH + H+ (R00703, EC 1.1.1.27). Catalysed by L-lactate dehydrogenase: ASPU41_04880.
- Ethanol <=> Acetaldehyde. Ethanol + NADP+ <=> Acetaldehyde + NADPH + H+ (R00746, EC 1.1.1.2). Catalysed by alcohol dehydrogenase (NADP+): ASPU41_06205, ASPU41_19135.
- Ethanol <=> Acetaldehyde. Ethanol + NAD+ <=> Acetaldehyde + NADH + H+ (R00754, EC 1.1.1.1). Catalysed by alcohol dehydrogenase, propanol-preferring: ASPU41_01465, ASPU41_07490.
- 5-Phosphoribosylamine <=> 5-Phospho-alpha-D-ribose 1-diphosphate. 5-Phosphoribosylamine + Diphosphate + L-Glutamate <=> L-Glutamine + 5-Phospho-alpha-D-ribose 1-diphosphate + H2O (R01072, EC 2.4.2.14). Catalysed by amidophosphoribosyltransferase: ASPU41_03935.
- L-Leucine <=> 4-Methyl-2-oxopentanoate. L-Leucine + 2-Oxoglutarate <=> 4-Methyl-2-oxopentanoate + L-Glutamate (R01090, EC 2.6.1.42). Catalysed by branched-chain amino acid aminotransferase: ASPU41_18530.
- Butanoyl-CoA <=> Crotonoyl-CoA. Butanoyl-CoA + FAD <=> FADH2 + Crotonoyl-CoA (R01175, EC 1.3.3.6, 1.3.8.7). Catalysed by acyl-CoA oxidase: ASPU41_15790; acyl-CoA dehydrogenase: ASPU41_10760.
- beta-D-Glucose <=> beta-D-Glucose 6-phosphate. ATP + beta-D-Glucose <=> ADP + beta-D-Glucose 6-phosphate (R01600, EC 2.7.1.2). Catalysed by glucokinase: ASPU41_13055.
- beta-D-Glucose <=> beta-D-Glucose 6-phosphate. Polyphosphate + beta-D-Glucose <=> Polyphosphate + beta-D-Glucose 6-phosphate (R02187, EC 2.7.1.63). Catalysed by polyphosphate glucokinase: ASPU41_13245.
- Apo-[acyl-carrier protein] <=> Acyl-carrier protein. CoA + Apo-[acyl-carrier protein] <=> Adenosine 3',5'-bisphosphate + Acyl-carrier protein (R01625, EC 2.7.8.7). Catalysed by holo-[acyl-carrier protein] synthase: ASPU41_00555.
- alpha-D-Glucose <=> alpha-D-Glucose 6-phosphate. ATP + alpha-D-Glucose <=> ADP + alpha-D-Glucose 6-phosphate (R01786, EC 2.7.1.2). Catalysed by glucokinase: ASPU41_13055.
- alpha-D-Glucose <=> alpha-D-Glucose 6-phosphate. Polyphosphate + alpha-D-Glucose <=> Polyphosphate + alpha-D-Glucose 6-phosphate (R02189, EC 2.7.1.63). Catalysed by polyphosphate glucokinase: ASPU41_13245.
- N-Acetylornithine <=> N-Acetyl-L-glutamate 5-semialdehyde. N-Acetylornithine + 2-Oxoglutarate <=> N-Acetyl-L-glutamate 5-semialdehyde + L-Glutamate (R02283, EC 2.6.1.11). Catalysed by acetylornithine/N-succinyldiaminopimelate aminotransferase: argD (ASPU41_12780).
- Prunasin <=> Mandelonitrile. Prunasin + H2O <=> Mandelonitrile + D-Glucose (R02558, EC 3.2.1.21). Catalysed by beta-glucosidase: ASPU41_04865; beta-glucosidase: ASPU41_00870.
- (R,R)-Butane-2,3-diol <=> (R)-Acetoin. (R,R)-Butane-2,3-diol + NAD+ <=> (R)-Acetoin + NADH + H+ (R02946, EC 1.1.1.4). Catalysed by (R,R)-butanediol dehydrogenase / meso-butanediol dehydrogenase / diacetyl reductase: ASPU41_09860, ASPU41_14015; meso-butanediol dehydrogenase / (S,S)-butanediol dehydrogenase / diacetyl reductase: ASPU41_14010.
- Prunasin <=> Amygdalin. Prunasin + D-Glucose <=> Amygdalin + H2O (R02985, EC 3.2.1.21). Catalysed by beta-glucosidase: ASPU41_04865; beta-glucosidase: ASPU41_00870.
- (S)-3-Hydroxybutanoyl-CoA <=> Crotonoyl-CoA. (S)-3-Hydroxybutanoyl-CoA <=> Crotonoyl-CoA + H2O (R03026, EC 4.2.1.150, 4.2.1.17). Catalysed by enoyl-CoA hydratase: ASPU41_08065; short-chain-enoyl-CoA hydratase: ASPU41_02335.
- (S)-2-Methylbutanoyl-CoA <=> 2-Methylbut-2-enoyl-CoA. (S)-2-Methylbutanoyl-CoA + Acceptor <=> 2-Methylbut-2-enoyl-CoA + Reduced acceptor (R03172, EC 1.3.8.5, 1.3.8.7). Catalysed by acyl-CoA dehydrogenase: ASPU41_10760; short-chain 2-methylacyl-CoA dehydrogenase: ASPU41_12135.
- Links (S)-2-Methylbutanoyl-CoA and CoA. (S)-2-Methylbutanoyl-CoA + Enzyme N6-(dihydrolipoyl)lysine <=> CoA + [Dihydrolipoyllysine-residue (2-methylpropanoyl)transferase] S-(2-methylbutanoyl)dihydrolipoyllysine (R03174, EC 2.3.1.168). Catalysed by 2-oxoisovalerate dehydrogenase E2 component (dihydrolipoyl transacylase): ASPU41_01860, ASPU41_05110, ASPU41_12115.
- (S,S)-Butane-2,3-diol <=> (S)-Acetoin. (S,S)-Butane-2,3-diol + NAD+ <=> (S)-Acetoin + NADH + H+ (R03707, EC 1.1.1.76). Catalysed by meso-butanediol dehydrogenase / (S,S)-butanediol dehydrogenase / diacetyl reductase: ASPU41_14010.
- 5-Phosphoribosylamine <=> 5'-Phosphoribosylglycinamide. ATP + 5-Phosphoribosylamine + Glycine <=> ADP + Orthophosphate + 5'-Phosphoribosylglycinamide (R04144, EC 6.3.4.13). Catalysed by phosphoribosylamine---glycine ligase: ASPU41_02770.
- 5'-Phosphoribosylglycinamide <=> 5'-Phosphoribosyl-N-formylglycinamide. 10-Formyltetrahydrofolate + 5'-Phosphoribosylglycinamide <=> Tetrahydrofolate + 5'-Phosphoribosyl-N-formylglycinamide (R04325, EC 2.1.2.2). Catalysed by phosphoribosylglycinamide formyltransferase 1: ASPU41_10790.
- 5'-Phosphoribosyl-N-formylglycinamide <=> 2-(Formamido)-N1-(5'-phosphoribosyl)acetamidine. ATP + 5'-Phosphoribosyl-N-formylglycinamide + L-Glutamine + H2O <=> ADP + Orthophosphate + 2-(Formamido)-N1-(5'-phosphoribosyl)acetamidine + L-Glutamate (R04463, EC 6.3.5.3). Catalysed by phosphoribosylformylglycinamidine synthase subunit PurS: ASPU41_08380; phosphoribosylformylglycinamidine synthase subunit PurQ / glutaminase: ASPU41_08375; phosphoribosylformylglycinamidine synthase subunit PurL: ASPU41_08370.
- 2-(Formamido)-N1-(5'-phosphoribosyl)acetamidine <=> Aminoimidazole ribotide. ATP + 2-(Formamido)-N1-(5'-phosphoribosyl)acetamidine <=> ADP + Orthophosphate + Aminoimidazole ribotide (R04208, EC 6.3.3.1). Catalysed by phosphoribosylformylglycinamidine cyclo-ligase: ASPU41_03940.
- Aminoimidazole ribotide <=> 5-Carboxyamino-1-(5-phospho-D-ribosyl)imidazole. ATP + Aminoimidazole ribotide + HCO3- <=> ADP + Orthophosphate + 5-Carboxyamino-1-(5-phospho-D-ribosyl)imidazole (R07404, EC 6.3.4.18). Catalysed by 5-(carboxyamino)imidazole ribonucleotide synthase: ASPU41_11260.
- 5-Carboxyamino-1-(5-phospho-D-ribosyl)imidazole <=> 1-(5-Phospho-D-ribosyl)-5-amino-4-imidazolecarboxylate (R07405, EC 5.4.99.18). Catalysed by 5-(carboxyamino)imidazole ribonucleotide mutase: ASPU41_11255.
- 1-(5-Phospho-D-ribosyl)-5-amino-4-imidazolecarboxylate <=> 1-(5'-Phosphoribosyl)-5-amino-4-(N-succinocarboxamide)-imidazole. ATP + 1-(5-Phospho-D-ribosyl)-5-amino-4-imidazolecarboxylate + L-Aspartate <=> ADP + Orthophosphate + 1-(5'-Phosphoribosyl)-5-amino-4-(N-succinocarboxamide)-imidazole (R04591, EC 6.3.2.6). Catalysed by phosphoribosylaminoimidazole-succinocarboxamide synthase: ASPU41_02765.
- 1-(5'-Phosphoribosyl)-5-amino-4-(N-succinocarboxamide)-imidazole <=> 1-(5'-Phosphoribosyl)-5-amino-4-imidazolecarboxamide. 1-(5'-Phosphoribosyl)-5-amino-4-(N-succinocarboxamide)-imidazole <=> Fumarate + 1-(5'-Phosphoribosyl)-5-amino-4-imidazolecarboxamide (R04559, EC 4.3.2.2). Catalysed by adenylosuccinate lyase: ASPU41_05145.
- 1-(5'-Phosphoribosyl)-5-amino-4-imidazolecarboxamide <=> 1-(5'-Phosphoribosyl)-5-formamido-4-imidazolecarboxamide. 10-Formyltetrahydrofolate + 1-(5'-Phosphoribosyl)-5-amino-4-imidazolecarboxamide <=> Tetrahydrofolate + 1-(5'-Phosphoribosyl)-5-formamido-4-imidazolecarboxamide (R04560, EC 2.1.2.3). Catalysed by phosphoribosylaminoimidazolecarboxamide formyltransferase / IMP cyclohydrolase: ASPU41_10800.
- (2S,3S)-3-Hydroxy-2-methylbutanoyl-CoA <=> 2-Methylbut-2-enoyl-CoA. (2S,3S)-3-Hydroxy-2-methylbutanoyl-CoA <=> 2-Methylbut-2-enoyl-CoA + H2O (R04204, EC 4.2.1.17). Catalysed by enoyl-CoA hydratase: ASPU41_08065.
- 2-Octaprenyl-6-methoxy-1,4-benzoquinone <=> 2-Octaprenyl-3-methyl-6-methoxy-1,4-benzoquinone. 2-Octaprenyl-6-methoxy-1,4-benzoquinone + S-Adenosyl-L-methionine <=> 2-Octaprenyl-3-methyl-6-methoxy-1,4-benzoquinone + S-Adenosyl-L-homocysteine (R04990). Catalysed by demethylmenaquinone methyltransferase / 2-methoxy-6-polyprenyl-1,4-benzoquinol methylase: ASPU41_01650.
- dTDP-6-deoxy-beta-L-talose <=> dTDP-L-rhamnose (R10279, EC 5.1.3.25). Catalysed by dTDP-L-rhamnose 4-epimerase: ASPU41_20635.
- meso-2,3-Butanediol <=> (S)-Acetoin. meso-2,3-Butanediol + NAD+ <=> (S)-Acetoin + NADH + H+ (R10504, EC 1.1.1.-). Catalysed by (R,R)-butanediol dehydrogenase / meso-butanediol dehydrogenase / diacetyl reductase: ASPU41_09860, ASPU41_14015.
- meso-2,3-Butanediol <=> (R)-Acetoin. meso-2,3-Butanediol + NAD+ <=> (R)-Acetoin + NADH + H+ (R10505, EC 1.1.1.-). Catalysed by meso-butanediol dehydrogenase / (S,S)-butanediol dehydrogenase / diacetyl reductase: ASPU41_14010.
- Very-long-chain acyl-CoA <=> Very-long-chain alpha-carboxyacyl-CoA. ATP + Very-long-chain acyl-CoA + HCO3- <=> ADP + Orthophosphate + Very-long-chain alpha-carboxyacyl-CoA (R13256, EC 6.4.1.-). Catalysed by acetyl-CoA/propionyl-CoA/long-chain acyl-CoA carboxylase, biotin carboxylase, biotin carboxyl carrier protein: ASPU41_05920, ASPU41_11590; propionyl-CoA/long-chain acyl-CoA carboxylase carboxyl transferase subunit: ASPU41_11640; acyl-CoA carboxylase epsilon subunit: ASPU41_11635.
- UDP-glucose <=> D-Glucose 1-phosphate. UTP + D-Glucose 1-phosphate <=> Diphosphate + UDP-glucose (R00289, EC 2.7.7.9). Catalysed by UTP--glucose-1-phosphate uridylyltransferase: ASPU41_00335, ASPU41_01965.
- D-Fructose <=> D-Fructose 6-phosphate. ATP + D-Fructose <=> ADP + D-Fructose 6-phosphate (R00760, EC 2.7.1.4). Catalysed by fructokinase: ASPU41_06670, ASPU41_15025.
- Sucrose <=> D-Fructose. Sucrose + H2O <=> D-Fructose + D-Glucose (R00801, EC 3.2.1.20, 3.2.1.26). Catalysed by alpha-glucosidase: ASPU41_01155; beta-fructofuranosidase: ASPU41_01730.
- UDP-glucose <=> alpha,alpha'-Trehalose 6-phosphate. UDP-glucose + alpha-D-Glucose 6-phosphate <=> UDP + alpha,alpha'-Trehalose 6-phosphate (R02737, EC 2.4.1.15). Catalysed by trehalose 6-phosphate synthase: ASPU41_09280.
- alpha,alpha'-Trehalose 6-phosphate <=> alpha,alpha-Trehalose. alpha,alpha'-Trehalose 6-phosphate + H2O <=> alpha,alpha-Trehalose + Orthophosphate (R02778, EC 3.1.3.12). Catalysed by trehalose 6-phosphate phosphatase: ASPU41_09275.
- (S)-3-Methyl-2-oxopentanoic acid + Enzyme N6-(lipoyl)lysine <=> [Dihydrolipoyllysine-residue (2-methylpropanoyl)transferase] S-(2-methylbutanoyl)dihydrolipoyllysine + CO2 (R04225, EC 1.2.4.4). Catalysed by 2-oxoisovalerate dehydrogenase E1 component subunit alpha: ASPU41_01870, ASPU41_05120, ASPU41_12105, ASPU41_18745; 2-oxoisovalerate dehydrogenase E1 component subunit beta: ASPU41_01865, ASPU41_05115, ASPU41_12110, ASPU41_18750.
- Enzyme N6-(dihydrolipoyl)lysine + NAD+ <=> Enzyme N6-(lipoyl)lysine + NADH + H+ (R07618, EC 1.8.1.4). Catalysed by dihydrolipoyl dehydrogenase: ASPU41_13350.

[Modules complete in this genome]
- Valine/isoleucine biosynthesis, pyruvate => valine / 2-oxobutanoate => isoleucine (M00019)
- Cysteine biosynthesis, serine => cysteine (M00021)
- Shikimate pathway, phosphoenolpyruvate + erythrose-4P => chorismate (M00022)
- Histidine biosynthesis, PRPP => histidine (M00026)
- Threonine biosynthesis, aspartate => homoserine => threonine (M00018)
- Trehalose biosynthesis, D-glucose-1P => trehalose (M00565)
- Leucine biosynthesis, 2-oxoisovalerate => 2-oxoisocaproate (M00432)
- Siroheme biosynthesis, glutamyl-tRNA => siroheme (M00846)
- dTDP-L-Rha biosynthesis, Glc-1P => dTDP-L-Rha (M00793)
- Deferoxamine biosynthesis, lysine => deferoxamine E/B (M01053)
